One subsystem of AGORA2 Escherichia coli PA23, a genome-scale metabolic model of Escherichia coli PA23, version 2.01: 23 reactions and 31 genes.

reaction | equation | compartment | EC | gene rule | PMID
aconitase (half-reaction A, Citrate hydro-lyase) | Citrate <-> cis-Aconitate + Water | cytosol | 4.2.1.3 | BD06_RS25260 or (BD06_RS17055 and BD06_RS17055) | -
aconitase (half-reaction B, Isocitrate hydro-lyase) | cis-Aconitate + Water <-> Isocitrate | cytosol | 4.2.1.3 | BD06_RS25260 or (BD06_RS17055 and BD06_RS17055) | -
isocitrate dehydrogenase NAD irreversible | Isocitrate + Nicotinamide adenine dinucleotide -> 2-Oxoglutarate + Carbon dioxide + Nicotinamide adenine dinucleotide - reduced | cytosol | - | - | -
2-oxoglutarate dehydrogenase | 2-Oxoglutarate + proton + Thiamine diphosphate -> 3-Carboxy-1-hydroxypropyl-ThPP + Carbon dioxide | cytosol | 1.2.4.2 | 1005498.3.59_13.peg or 1005498.3.737_11.peg or 1005498.3.738_12.peg | -
3-Carboxy-1-hydroxypropyl-ThPP:lipoamide | 3-Carboxy-1-hydroxypropyl-ThPP + lipoamide <-> S-Succinyldihydrolipoamide + Thiamine diphosphate | cytosol | 1.2.4.2 | 1005498.3.59_13.peg or 1005498.3.737_11.peg or 1005498.3.738_12.peg | -
Isocitrate Dehydrogenase (NADP) | Isocitrate + Nicotinamide adenine dinucleotide phosphate -> 2-Oxoglutarate + Carbon dioxide + Nicotinamide adenine dinucleotide phosphate - reduced | cytosol | 1.1.1.42 | 1005498.3.1503_7.peg | -
Isocitrate lyase | Isocitrate -> glyoxylate + Succinate | cytosol | 4.1.3.1 | 1005498.3.4906_41.peg | -
succinate dehydrogenase | Flavin adenine dinucleotide oxidized + Succinate -> Flavin adenine dinucleotide reduced + Fumarate | cytosol | - | - | -
fumarate reductase | Fumarate + Menaquinol 8 -> Menaquinone 8 + Succinate | cytosol | 1.3.99.1 | 1005498.3.5067_26.peg or 1005498.3.5068_24.peg | -
succinate dehydrogenase (irreversible) (menaquinone8) | Menaquinone 8 + Succinate -> Fumarate + Menaquinol 8 | cytosol | - | 1005498.3.732_29.peg or 1005498.3.733_33.peg | -
fumarate reductase | 2-Demethylmenaquinol 8 + Fumarate -> 2-Demethylmenaquinone 8 + Succinate | cytosol | 1.3.99.1 | 1005498.3.5067_26.peg or 1005498.3.5068_24.peg | -
succinate dehydrogenase (irreversible) | Ubiquinone-8 + Succinate -> Fumarate + Ubiquinol-8 | cytosol | 1.3.5.2 | 1005498.3.732_29.peg or 1005498.3.733_33.peg | -
fumarate reductase | Fumarate + Ubiquinol-8 -> Ubiquinone-8 + Succinate | cytosol | 1.3.99.1 | - | -
succinyl-CoA synthetase (ADP-forming) | ATP + Coenzyme A + Succinate <-> ADP + hydrogenphosphate + Succinyl-CoA | cytosol | 6.2.1.5 | 1005498.3.739_21.peg or 1005498.3.740_20.peg | -
succinyl-CoA:enzyme N6-(dihydrolipoyl)lysine S-succinyltransferase, irreversible | dihydrolipoamide + Succinyl-CoA -> S-Succinyldihydrolipoamide + Coenzyme A | cytosol | - | 1005498.3.59_13.peg or 1005498.3.737_11.peg or 1005498.3.738_12.peg | -
Fumarase | Fumarate + Water <-> L-malate | cytosol | 4.2.1.2 | 1005498.3.2160_36.peg or 1005498.3.2161_34.peg or 1005498.3.5034_35.peg or 1005498.3.5052_36.peg or 1005498.3.744_37.peg | -
(S)-Malate:FAD oxidoreductase, irreversible | Flavin adenine dinucleotide oxidized + L-malate -> Flavin adenine dinucleotide reduced + Oxaloacetate | cytosol | - | BD06_RS11805 | -
Malate Dehydrogenase | L-malate + Nicotinamide adenine dinucleotide <-> proton + Nicotinamide adenine dinucleotide - reduced + Oxaloacetate | cytosol | 1.1.1.299, 1.1.1.37 | 1005498.3.4032_38.peg | -
Oxaloacetate synthase, reversible | Citrate + Coenzyme A + proton <-> Acetyl-CoA + Water + Oxaloacetate | cytosol | 2.3.3.1, 2.3.3.3, 4.1.3.7 | 1005498.3.730.peg | -
phosphoenolpyruvate carboxykinase | ATP + Oxaloacetate -> ADP + Carbon dioxide + Phosphoenolpyruvate | cytosol | 4.1.1.49 | - | -
malic enzyme (NAD) | L-malate + Nicotinamide adenine dinucleotide -> Carbon dioxide + Nicotinamide adenine dinucleotide - reduced + Pyruvate | cytosol | 1.1.1.38 | BD06_RS16225 | -
Citrate Lyase | Citrate -> Acetate + Oxaloacetate | cytosol | 4.1.3.6 | BD06_RS22695 or BD06_RS22700 or BD06_RS22690 | -
succinate dehyrdogenase | Flavin adenine dinucleotide reduced + Ubiquinone-8 <-> Flavin adenine dinucleotide oxidized + Ubiquinol-8 | cytosol | 1.3.99.1 | ((BD06_RS01885 or BD06_RS22230) and (BD06_RS22225 or BD06_RS01890)) or BD06_RS0125895 or BD06_RS22235 | -

Subsystem: Citric acid cycle